Glycine, Serine Threonine Metabolism in an organism or community that the file does not name
Subsystem of Model Exported from COBRA Toolbox (LucaKristinas/msc-thesis-metabolism-to-ecology), a genome-scale metabolic model of an organism or community that the file does not name. It holds 14 reactions and 15 genes.

1. aspartate kinase, EC 2.7.2.4
   ATP + L-Aspartate <=> ADP + 4-Phospho-L-aspartate  (cytosol)
   Genes: G_I3242_00750 [I3242_00750] or G_I3242_00745 [I3242_00745]

2. aspartate-semialdehyde dehydrogenase, EC 1.2.1.11
   Phosphate + NADP+ + L-Aspartate 4-semialdehyde <=> H+ + NADPH + 4-Phospho-L-aspartate  (cytosol)
   Genes: G_I3242_00755 [I3242_00755]

3. homoserine kinase, EC 2.7.1.39
   ATP + L-Homoserine => ADP + H+ + O-Phospho-L-homoserine  (cytosol)
   Genes: G_I3242_09175 [I3242_09175]

4. threonine synthase, EC 4.2.3.1
   H2O + O-Phospho-L-homoserine => Phosphate + L-Threonine  (cytosol)
   Genes: G_I3242_03025 [I3242_03025]

5. Threonine aldolase, EC 4.1.2.5
   Acetaldehyde + Glycine <=> L-Threonine  (cytosol)
   Genes: G_I3242_02625 [I3242_02625]

6. D-Glyceraldehyde dehydrogenase, EC 1.2.1.3
   H2O + NAD+ + D-Glyceraldehyde => 2 H+ + NADH + D-Glycerate  (cytosol)
   Genes: G_I3242_02515 [I3242_02515]

7. glycerate kinase, EC 2.7.1.31
   ATP + D-Glycerate => ADP + H+ + 3-Phospho-D-glycerate  (cytosol)
   Genes: G_I3242_04010 [I3242_04010]

8. phosphoglycerate dehydrogenase, EC 1.1.1.95
   NAD+ + 3-Phospho-D-glycerate => H+ + NADH + 3-Phosphohydroxypyruvate  (cytosol)
   Genes: G_I3242_06700 [I3242_06700]

9. phosphoserine transaminase, EC 2.6.1.52
   L-Glutamate + 3-Phosphohydroxypyruvate => 2-Oxoglutarate + O-Phospho-L-serine  (cytosol)
   Genes: G_I3242_08355 [I3242_08355]

10. phosphoserine phosphatase (L-serine), EC 3.1.3.3
   H2O + O-Phospho-L-serine => Phosphate + L-Serine  (cytosol)
   Genes: G_I3242_07675 [I3242_07675]

11. L-serine deaminase, EC 4.3.1.17
   L-Serine => Ammonium + Pyruvate  (cytosol)
   Genes: G_I3242_03110 [I3242_03110]

12. Threonine ammonia-lyase (serine), EC 4.3.1.19
   L-Serine => Ammonium + Pyruvate  (cytosol)
   Genes: G_I3242_09790 [I3242_09790]

13. cystathionine beta-synthase, EC 4.2.1.22
   L-Serine + L-Homocysteine => H2O + L-Cystathionine  (cytosol)
   Genes: G_I3242_02345 [I3242_02345]

14. cystathionine gamma-lyase, EC 4.4.1.1
   H2O + L-Cystathionine <=> Ammonium + L-Cysteine + 2-Oxobutanoate  (cytosol)
   Genes: G_I3242_07155 [I3242_07155]

Genes: G_I3242_00750, G_I3242_00745, G_I3242_03025, G_I3242_03110, G_I3242_09790, G_I3242_09175, G_I3242_06700, G_I3242_08355, G_I3242_00755, G_I3242_02625, G_I3242_07675, G_I3242_04010, G_I3242_02345, G_I3242_07155, G_I3242_02515